# Vancomycin resistance - Streptococcus pyogenes STAB901 (serotype M44)
KEGG pathway spyo01502
Organism: Streptococcus pyogenes STAB901 (serotype M44) (Prokaryotes > Bacteria > Bacilli > Streptococcus)
The steps and any description are KEGG's general ones. This genome's genes are matched to them by orthology.
Class: Human Diseases > Drug resistance: antimicrobial

Genes:
* STAB901_06050: UDP-N-acetylmuramoyl-tripeptide--D-alanyl-D-alanine ligase [K01929; EC 6.3.2.10]
* STAB901_06860: phospho-N-acetylmuramoyl-pentapeptide-transferase [K01000; EC 2.7.8.13]
* STAB901_06250: UDP diphospho-muramoylpentapeptide beta-N-acetylglucosaminyltransferase [K02563; EC 2.4.1.227]
